# Cardiolipin Biosynthesis CL(10:0/12:0/14:0/15:0) (SMP0598328)

Organism: Rattus norvegicus
Category: Metabolite Pathway / Metabolic
Propagated by homology from SMP0176494

## Summary
Cardiolipin (CL) is an important component of the inner mitochondrial membrane where it constitutes about 20% of the total lipid composition. It is essential for the optimal function of numerous enzymes that are involved in mitochondrial energy metabolism (Wikipedia). Cardiolipin biosynthesis occurs mainly in the mitochondria, but there also exists an alternative synthesis route for CDP-diacylglycerol that takes place in the endoplasmic reticulum. This second route may supplement this pathway. All membrane-localized enzymes are coloured dark green in the image. First, dihydroxyacetone phosphate (or glycerone phosphate) from glycolysis is used by the cytosolic enzyme glycerol-3-phosphate dehydrogenase [NAD(+)] to synthesize sn-glycerol 3-phosphate. Second, the mitochondrial outer membrane enzyme glycerol-3-phosphate acyltransferase esterifies an acyl-group to the sn-1 position of sn-glycerol 3-phosphate to form 1-acyl-sn-glycerol 3-phosphate (lysophosphatidic acid or LPA). Third, the enzyme 1-acyl-sn-glycerol-3-phosphate acyltransferase converts LPA into phosphatidic acid (PA or 1,2-diacyl-sn-glycerol 3-phosphate) by esterifying an acyl-group to the sn-2 position of the glycerol backbone. PA is then transferred to the inner mitochondrial membrane to continue cardiolipin synthesis. Fourth, magnesium-dependent phosphatidate cytidylyltransferase catalyzes the conversion of PA into CDP-diacylglycerol. Fifth, CDP-diacylglycerol--glycerol-3-phosphate 3-phosphatidyltransferase synthesizes phosphatidylglycerophosphate (PGP). Sixth, phosphatidylglycerophosphatase and protein-tyrosine phosphatase dephosphorylates PGP to form phosphatidylglycerol (PG). Last, cardiolipin synthase catalyzes the synthesis of cardiolipin by transferring a phosphatidyl group from a second CDP-diacylglycerol to PG. It requires a divalent metal cation cofactor.

## References
PMID 15057822, PMID 22673903, PMID 15489334, PMID 15632090